Reactions with no subsystem in an organism or community that the file does not name (part 3 of 5)
Subsystem of bigg_universe (cdanielmachado/carveme), a genome-scale metabolic model of an organism or community that the file does not name. It holds 960 reactions.

346. CMP-N-acetylneuraminate,ferrocytochrome-b5:oxygen oxidoreductase (N-acetyl-hydroxylating) Aminosugars metabolism EC:1.14.18.2 (r0267)
   CMP-N-acetylneuraminate + H+ + NADH + O2 ⇌ (2R,4S,5R,6R)-2-[({[(2R,3S,4R,5R)-5-(4-amino-2-oxo-1,2-dihydropyrimidin-1-yl)-3,4-dihydroxyoxolan-2-yl]methoxy}phosphinato)oxy]-4-hydroxy-5-(2-hydroxyacetamido)-6-[(1R,2R)-1,2,3-trihydroxypropyl]oxane-2-carboxylate + H2O + NAD+  (cytosol)

347. Cytidine monophospho-N-acetylneuraminic acid hydroxylase EC:1.14.18.2 (r0268)
   CMP-N-acetylneuraminate + H+ + NADPH + O2 ⇌ (2R,4S,5R,6R)-2-[({[(2R,3S,4R,5R)-5-(4-amino-2-oxo-1,2-dihydropyrimidin-1-yl)-3,4-dihydroxyoxolan-2-yl]methoxy}phosphinato)oxy]-4-hydroxy-5-(2-hydroxyacetamido)-6-[(1R,2R)-1,2,3-trihydroxypropyl]oxane-2-carboxylate + H2O + NADP+  (cytosol)

348. Undecaprenyl-diphosphate reductase (UDPDPRD)
   H+ + NADPH + Undecaprenyl diphosphate ⇌ Dolichol(11subunits)diphosphate + NADP+  (cytosol)

349. heptosyltransferase I LPS core synthesis (HEPTB1)
   ADP-L-glycero-D-manno-heptose + KDO 2 lipid A with laurate C108H192N2O39P2 ⇌ ADP + H+ + Heptosyl kdo2 lipidA with laurate C115H204N2O45P2  (cytosol)

350. heptosyltransferase II LPS core synthesis (HEPTB2)
   ADP-L-glycero-D-manno-heptose + Heptosyl kdo2 lipidA with laurate C115H204N2O45P2 ⇌ ADP + H+ + Heptosyl heptosyl kdo2 lipidA with laurate C122H196N2O51P2  (cytosol)

351. LPS heptose kinase I LPS core synthesis (HEPKB1)
   ATP + Heptosyl heptosyl kdo2 lipidA with laurate C122H196N2O51P2 ⇌ ADP + H+ + Phospho heptosyl heptosyl kdo2 lipidA with laurate C129H207N2O60P3  (cytosol)

352. heptosyltransferase III  LPS core synthesis (HEPTB3)
   ADP-L-glycero-D-manno-heptose + Phospho heptosyl heptosyl kdo2 lipidA with laurate C129H207N2O60P3 ⇌ ADP + H+ + Heptosyl phospho heptosyl heptosyl kdo2 lipidA with laurate C122H195N2O54P3  (cytosol)

353. heptosyltransferase I LPS core synthesis (HEPTA1)
   ADP-L-glycero-D-manno-heptose + KDO 2 lipid A C110H196N2O39P2 ⇌ ADP + H+ + Heptosyl kdo2 lipidA C117H208N2O45P2  (cytosol)

354. heptosyltransferase II LPS core synthesis (HEPTA2)
   ADP-L-glycero-D-manno-heptose + Heptosyl kdo2 lipidA C117H208N2O45P2 ⇌ ADP + H+ + Heptosyl heptosyl kdo2 lipidA C124H200N2O51P2  (cytosol)

355. LPS heptose kinase I LPS core synthesis (HEPKA1)
   ATP + Heptosyl heptosyl kdo2 lipidA C124H200N2O51P2 ⇌ ADP + H+ + Phospho heptosyl heptosyl kdo2 lipidA C124H199N2O54P3  (cytosol)

356. heptosyltransferase III  LPS core synthesis (HEPTA3)
   ADP-L-glycero-D-manno-heptose + Phospho heptosyl heptosyl kdo2 lipidA C124H199N2O54P3 ⇌ ADP + H+ + Heptosyl-phospho-heptosyl-heptosyl-kdo2-lipidA  (cytosol)

357. Hexanoyl acyl carrier proteinmalonyl acyl carrier protein C acyltransferase (MCMAT3)
   H+ + Hexanoyl acyl carrier protein + Malonyl acyl carrier protein ⇌ 3 Oxooctanoyl acyl carrier protein + Acyl carrier Protein + CO2  (cytosol)

358. 3R 3 Hydroxyoctanoyl acyl carrier proteinNADP oxidoreductase (HOCR3)
   3 Oxooctanoyl acyl carrier protein + H+ + NADPH ⇌ 3 Hydroxyoctanoyl acyl carrier protein + NADP+  (cytosol)

359. 3R 3 Hydroxybutanoyl acyl carrier protein hydro lyase (HOCHL3)
   3 Hydroxyoctanoyl acyl carrier protein ⇌ Trans Oct 2 enoyl acp + H2O  (cytosol)

360. Octanoyl acyl carrier proteinmalonyl CoA C acyltransferase (OCMAT3)
   Trans Oct 2 enoyl acp + H+ + NADH ⇌ NAD+ + Octanoyl acyl carrier protein  (cytosol)

361. Octanoyl acyl carrier proteinmalonyl acyl carrier protein C acyltransferase decarboxylating (MCMAT4)
   H+ + Malonyl acyl carrier protein + Octanoyl acyl carrier protein ⇌ 3 Oxodecanoyl acyl carrier protein + Acyl carrier Protein + CO2  (cytosol)

362. 3R 3 Hydroxydecanoyl acyl carrier proteinNADP oxidoreductase (HDER4)
   3 Oxodecanoyl acyl carrier protein + H+ + NADPH ⇌ 3R 3 Hydroxydecanoyl acyl carrier protein + NADP+  (cytosol)

363. 3R 3 Hydroxybutanoyl acyl carrier protein hydro lyase (HDEHL4)
   3R 3 Hydroxydecanoyl acyl carrier protein ⇌ Trans Dec 2 enoyl acyl carrier protein + H2O  (cytosol)

364. Decanoyl acyl carrier proteinmalonyl CoA C acyltransferase (DEMAT4)
   Trans Dec 2 enoyl acyl carrier protein + H+ + NADH ⇌ Decanoyl acyl carrier protein + NAD+  (cytosol)

365. Decanoyl acyl carrier proteinmalonyl acyl carrier protein C acyltransferase (MCMAT5)
   Decanoyl acyl carrier protein + H+ + Malonyl acyl carrier protein ⇌ 3 Oxododecanoyl acyl carrier protein + Acyl carrier Protein + CO2  (cytosol)

366. 3R 3 Hydroxydodecanoyl acyl carrier proteinNADP oxidoreductase (HDDR5)
   3 Oxododecanoyl acyl carrier protein + H+ + NADPH ⇌ 3 Hydroxydodecanoyl acyl carrier protein + NADP+  (cytosol)

367. 3R 3 Hydroxybutanoyl acyl carrier protein hydro lyase (HDDHL5)
   3 Hydroxydodecanoyl acyl carrier protein ⇌ Trans Dodec 2 enoyl acyl carrier protein + H2O  (cytosol)

368. Dodecanoyl acyl carrier protein malonyl CoA C acyltransferase (DDMAT5)
   Trans Dodec 2 enoyl acyl carrier protein + H+ + NADH ⇌ Dodecanoyl acyl carrier protein + NAD+  (cytosol)

369. Dodecanoyl acyl carrier proteinmalonyl acyl carrier protein C acyltransferase (MCMAT6)
   Dodecanoyl acyl carrier protein + H+ + Malonyl acyl carrier protein ⇌ 3 Oxotetradecanoyl acyl carrier protein + Acyl carrier Protein + CO2  (cytosol)

370. 3R 3 Hydroxytetradecanoyl acyl carrier proteinNADP oxidoreductase (HTDR6)
   3 Oxotetradecanoyl acyl carrier protein + H+ + NADPH ⇌ 3R 3 Hydroxytetradecanoyl acyl carrier protein + NADP+  (cytosol)

371. 3R 3 Hydroxypalmitoyl acyl carrier protein hydro lyase (HTDHL6)
   3R 3 Hydroxytetradecanoyl acyl carrier protein ⇌ Trans Tetradec 2 enoyl acyl carrier protein + H2O  (cytosol)

372. Fatty acid enoyl isomerase FabM reaction (FABM)
   Trans Tetradec 2 enoyl acyl carrier protein ⇌ Cis Tetradec 2 enoyl acyl carrier protein  (cytosol)

373. Tetradecanoyl acyl carrier proteinmalonyl CoA C acyltransferase (TDMAT6)
   Trans Tetradec 2 enoyl acyl carrier protein + H+ + NADH ⇌ NAD+ + Tetradecanoyl acyl carrier protein  (cytosol)

374. Tetradecanoyl acyl carrier proteinmalonyl acyl carrier protein C acyltransferase (MCMAT7)
   H+ + Malonyl acyl carrier protein + Tetradecanoyl acyl carrier protein ⇌ 3 Oxohexadecanoyl acp + Acyl carrier Protein + CO2  (cytosol)

375. 3R 3 Hydroxypalmitoyl acyl carrier proteinNADP oxidoreductase (HHDR7)
   3 Oxohexadecanoyl acp + H+ + NADPH ⇌ 3R 3 Hydroxypalmitoyl acyl carrier protein + NADP+  (cytosol)

376. 3R 3 Hydroxypalmitoyl acyl carrier protein hydro lyase (HHDHL7)
   3R 3 Hydroxypalmitoyl acyl carrier protein ⇌ Trans Hexadec 2 enoyl acyl carrier protein + H2O  (cytosol)

377. Fatty acid enoyl isomerase FabM reaction (FABM1)
   Trans Hexadec 2 enoyl acyl carrier protein ⇌ Cis Hexadec 2 enoyl acyl carrier protein  (cytosol)

378. Hexadecanoyl acyl carrier proteinmalonyl CoA C acyltransferase (HDMAT7)
   Trans Hexadec 2 enoyl acyl carrier protein + H+ + NADH ⇌ Hexadecanoyl acyl carrier protein + NAD+  (cytosol)

379. Hexadecanoyl acyl carrier proteinmalonyl acyl carrier protein C acyltransferase (MCMAT8)
   H+ + Hexadecanoyl acyl carrier protein + Malonyl acyl carrier protein ⇌ 3 Oxooctadecanoyl acp + Acyl carrier Protein + CO2  (cytosol)

380. 3R 3 Hydroxyoctadecanoyl acyl carrier proteinNADP oxidoreductase (HODR8)
   3 Oxooctadecanoyl acp + H+ + NADPH ⇌ 3R 3 Hydroxyoctadecanoyl acyl carrier protein + NADP+  (cytosol)

381. 3R 3 Hydroxyoctadecanoyl acyl carrier protein hydro lyase (HODHL8)
   3R 3 Hydroxyoctadecanoyl acyl carrier protein ⇌ Trans Octadec 2 enoyl acyl carrier protein + H2O  (cytosol)

382. Fatty acid enoyl isomerase FabM reaction 181 (FABM2)
   Trans Octadec 2 enoyl acyl carrier protein ⇌ Cis Octadec 2 enoyl acyl carrier protein  (cytosol)

383. Octadecanoyl acyl carrier proteinmalonyl CoA C acyltransferase (OCDMAT8)
   Trans Octadec 2 enoyl acyl carrier protein + H+ + NADH ⇌ NAD+ + Octadecanoyl acyl carrier protein  (cytosol)

384. Beta ketoacyl ACP synthase III (kaasIII)
   Acetyl-CoA + H+ + Malonyl acyl carrier protein ⇌ Acetoacetyl acyl carrier protein + CO2 + CoA  (cytosol)

385. 3R 3 Hydroxybutanoyl acyl carrier proteinNADP oxidoreductase (HBUR1)
   Acetoacetyl acyl carrier protein + H+ + NADPH ⇌ 3R 3 Hydroxybutanoyl acyl carrier protein + NADP+  (cytosol)

386. 3R 3 Hydroxybutanoyl acyl carrier protein hydro lyase (HBUHL1)
   3R 3 Hydroxybutanoyl acyl carrier protein ⇌ But 2 enoyl acyl carrier protein + H2O  (cytosol)

387. Butyryl acyl carrier proteinmalonyl CoA C acyltransferase (BTMAT1)
   But 2 enoyl acyl carrier protein + H+ + NADH ⇌ Butyryl acyl carrier protein + NAD+  (cytosol)

388. B2BO
   But-2-enoyl-[acyl-carrier protein] + H+ + NADPH ⇌ Butyryl acyl carrier protein + NADP+  (cytosol)

389. Arginine deiminase (ARGDI_1)
   L-Arginine + H2O ⇌ L-Citrulline + H+ + Ammonia  (cytosol)

390. NOS (NOS_1)
   2 L-Arginine + H+ + 3 NADPH + 3.5 O2 ⇌ 2 L-Citrulline + 3 H2O + 3 NADP+ + 2 Nitric oxide  (cytosol)

391. ARGININE-2-MONOOXYGENASE-RXN (ARGMO)
   L-Arginine + O2 ⇌ 4 Guanidinobutanamide + CO2 + H2O  (cytosol)

392. Amidase (AMID_2)
   4 Guanidinobutanamide + H2O ⇌ 4 Guanidinobutanoate + H+ + Ammonia  (cytosol)

393. 5-amino-2-oxopentanoate peridoxase (decarboxylating) (GOPP)
   5-Guanidino-2-oxopentanoate + Hydrogen peroxide ⇌ 4 Guanidinobutanoate + CO2 + H2O  (cytosol)

394. L-asparaginase (ASNN_1)
   L-Asparagine + H2O ⇌ L-Aspartate + H+ + Ammonia  (cytosol)

395. L-aspartate oxidase (deaminating; oxaloacetate) (ASPO5_2)
   L-Aspartate + H2O + O2 ⇌ Hydrogen peroxide + H+ + Ammonia + Oxaloacetate  (cytosol)

396. Glycine oxidoreductase (NADH) (GOR1)
   Glyoxylate + 2 H+ + NADH + Ammonia ⇌ Glycine + H2O + NAD+  (cytosol)

397. Glycine oxidase (GOX)
   Glycine + H2O + O2 ⇌ Glyoxylate + Hydrogen peroxide + H+ + Ammonia  (cytosol)

398. Anthranilate synthase (NH3) (ANSN)
   Chorismate + Ammonia ⇌ Anthranilate + H2O + Pyruvate  (cytosol)

399. N5 carboxyethyl ornithine synthase (CARORSr)
   H+ + NADPH + L Ornithine + Pyruvate ⇌ N5 L 1 carboxyethyl L ornithine + H2O + NADP+  (cytosol)

400. Methylmalate synthase (MMS)
   Acetyl-CoA + H2O + Pyruvate ⇌ (R)-2-Methylmalate + CoA + H+  (cytosol)

401. (R)-2-Methylmalate hydro-lyase (2-methylmaleate-forming) (MMHL)
   2-Methylmaleate + H2O ⇌ (R)-2-Methylmalate  (cytosol)

402. Sulfurtransferase (mercaptopyruvate) (MPPST)
   Hydrogen cyanide + Mercaptopyruvate ⇌ H+ + Pyruvate + Thiocyanate  (cytosol)

403. Phosphoenol pyruvate phosphatase (PGAM1_PhosHydro), EC 3.1.3.60
   H2O + Phosphoenolpyruvate ⇌ Phosphate + Pyruvate  (cytosol)

404. Sulfurtransferase (thiosulfate) (SULFT)
   Cyanide ion + Thiosulfate ⇌ Sulfite + Thiocyanate  (cytosol)

405. hydratase (OHEDH_1)
   H2O + 2 oxo hept 3 ene 1 7 dioic acid C7H8O5 ⇌ 2 4 dihydroxy hept 2 ene 1 7 dioic acid C7H10O6  (cytosol)

406. OPET isomerase (OPETI)
   2 hydroxy hepta 2 4 diene 1 7 dioic acid C7H8O5 ⇌ 2 oxo hept 3 ene 1 7 dioic acid C7H8O5  (cytosol)

407. Phenylacetyl CoA thioesterase (4PHACTE_1)
   H2O + 4 Hydroxyphenylacetyl CoA C29H42N7O18P3S ⇌ 4 Hydroxyphenylacetic acid C8H8O3 + CoA  (cytosol)

408. 4a-hydroxytetrahydrobiopterin dehydratase (4HTHBPNDH)
   4a-Hydroxytetrahydrobiopterin ⇌ Dihydrobiopterin + H2O  (cytosol)

409. 4-Methyl-2-oxopentanoate:lipoamide oxidoreductase(decarboxylating and acceptor-2-methylpropanoylating) (4M2OPLOXRD), EC 1.2.4.4
   4-Methyl-2-oxopentanoate + H+ + Lipoamide ⇌ S-(3-Methylbutanoyl)-dihydrolipoamide + CO2  (cytosol)

410. 4-Nitrophenylphosphate phosphatase (4NPHPP)
   4-Nitrophenyl phosphate + H2O ⇌ 4-Nitrophenol + Phosphate  (cytosol)

411. 4.1.1.77-RXN (4OD_1)
   2-Hydroxymuconate + H+ ⇌ CO2 + 2-Oxopent-4-enoate  (cytosol)

412. D-alanyl-D-alanine carboxypeptidase (AALACPTD)
   2 H2O + Undecaprenyl-diphospho-N-acetylmuramoyl-(N-acetylglucosamine)-L-ala-D-glu-meso-2,6-diaminopimeloyl-D-ala-D-ala ⇌ 2 D-Alanine + 2 Crosslinked peptideglycan  (cytosol)

413. Aryl alcohol dehydrogenase (AALDH)
   H+ + NADH + Phenylacetaldehyde ⇌ NAD+ + Phenylethyl alcohol  (cytosol)

414. Acyl-CoA dehydrogenase (decanoyl-CoA) (ACOAD4), EC 1.3.99.3
   Decanoyl-CoA (n-C10:0CoA) + NAD+ ⇌ Trans-Dec-2-enoyl-CoA + H+ + NADH  (cytosol)

415. Acyl-CoA dehydrogenase (dodecanoyl-CoA) (ACOAD5)
   Dodecanoyl-CoA (n-C12:0CoA) + NAD+ ⇌ Trans-Dodec-2-enoyl-CoA + H+ + NADH  (cytosol)

416. arabinose modified core oligosaccharide lipid A transport via vector  periplasm to extracellular (ACOLIPAt1ex)
   Periplasmic lipid A binding protein + 4-Amino-4-deoxy-L-arabinose modified core oligosaccharide lipid A ⇌ 4 Amino 4 deoxy L arabinose modified core oligosaccharide lipid A C181H314N3O103P4  (periplasm)

417. Aconitase I (ACONTa_1)
   Citrate ⇌ Cis-Aconitate + H2O  (cytosol)

418. Aconitase II (ACONTb_1)
   Cis-Aconitate + H2O ⇌ Isocitrate  (cytosol)

419. Acyl-carrier protein synthase(apicoplast) (ACPS1c)
   Apoprotein + CoA ⇌ Acyl carrier protein + H+ + Adenosine 3',5'-bisphosphate  (chloroplast)

420. Lipoyl(octanoyl)transferase(apicoplast) (LIPOCTc)
   H+ + Octanoyl-ACP (n-C8:0ACP) ⇌ Acyl carrier protein + Octanoate (protein bound)  (chloroplast)

421. Lipoate synthase(apicoplast) (LIPOSc)
   [4Fe-4S] iron-sulfur cluster + 2 S-Adenosyl-L-methionine + H+ + NAD+ + Octanoate (protein bound) ⇌ [2Fe-2S] iron-sulfur cluster + 2 5'-Deoxyadenosine + 2 Fe2+ + Lipoate (protein bound) + 2 L-Methionine + NADH  (chloroplast)

422. Acyl carrier protein phosphodiesterase (ACPSc)
   Acyl carrier protein + H2O ⇌ Apoprotein + H+ + Pantetheine 4'-phosphate  (cytosol)

423. Adenylatekinase,glycosome (ADK1g)
   AMP + ATP ⇌ 2 ADP  (peroxisome/glyoxysome)

424. Isohexadecanoyl-lipoteichoic acid synthesis (n=24), linked, glucose substituted (AIPDLTAS)
   Isoheptadecanoyllipoteichoic acid (n=24) + 24 UDPglucose ⇌ Isoheptadecanoyllipoteichoic acid (n=24) + 24 UDP  (cytosol)

425. Phosphoribosylaminoimidazole carboxylase (AIRCra)
   5-amino-1-(5-phospho-D-ribosyl)imidazole + ATP + CO2 + H2O ⇌ 5-Carboxyamino-1-(5-phospho-D-ribosyl)imidazole + ADP + 2 H+ + Phosphate  (cytosol)

426. Phosphoribosylaminoimidazole carboxymutase (AIRCrb)
   5-Carboxyamino-1-(5-phospho-D-ribosyl)imidazole ⇌ 5-amino-1-(5-phospho-D-ribosyl)imidazole-4-carboxylate  (cytosol)

427. Alcoholdehydrogenase(glycerol,apicoplast) (ALCD19c)
   D-Glyceraldehyde + H+ + NADH ⇌ Glycerol + NAD+  (chloroplast)

428. Alcohol dehydrogenase  forward rxn  ethanol   acetaldehyde (ALCDpp)
   Ethanol + Pyrroloquinoline-quinone ⇌ Acetaldehyde + Reduced pyrroloquinoline-quinone  (periplasm)

429. Apolipoprotein N acyltransferase phosphatidylethanolamine periplasm (ALPATE160pp_1)
   Braun apolipoprotein + Phosphatidylethanolamine (dihexadecanoyl, n-C16:0) ⇌ 2-Acyl-sn-glycero-3-phosphoethanolamine (n-C16:0) + Lipoprotein  (periplasm)

430. Apolipoprotein N acyltransferase phosphatidylglycerol periplasm (ALPATG160pp_1)
   Braun apolipoprotein + Phosphatidylglycerol (dihexadecanoyl, n-C16:0) ⇌ 2-Acyl-sn-glycero-3-phosphoglycerol (n-C16:0) + Lipoprotein  (periplasm)

431. Amidase (AMID3_1)
   H2O + Indole 3 acetamide ⇌ H+ + Indole 3 acetate + Ammonia  (cytosol)

432. 3-Indoleacetonitrile aminohydrolase (IACAH)
   H2O + 3-Indoleacetonitrile ⇌ H+ + Indole 3 acetate + Ammonia  (cytosol)

433. RXN-10711 (INDMT)
   H+ + Indole 3 acetate + Methanol ⇌ H2O + Methyl indole-3-acetate  (cytosol)

434. AMP deaminase (AMPD2)
   AMP + H2O ⇌ IMP + Ammonia  (cytosol)

435. Amylose synthase (AMYLS)
   ADPglucose ⇌ ADP + Amylose + H+  (cytosol)

436. Ap3AHydrolase (AP3AH)
   P1,P3-Bis(5-adenosyl)triphosphate + H2O ⇌ ADP + AMP + 2 H+  (cytosol)

437. L-ARABINOSE-1-DEHYDROGENASE-RXN (ARABD)
   L-arabinono-1,4-lactone + H+ + NADH ⇌ L-Arabinose + NAD+  (cytosol)

438. Arsanate reductase (ARSNR)
   Arsenate ion + Glutaredoxin ⇌ Arsenite + Glutaredoxin disulfide + 2 H+  (cytosol)

439. ATP adenylyltransferase (ATPADT)
   2 ADP ⇌ P1,P4-Bis(5''-adenosyl)tetraphosphate + Phosphate  (cytosol)

440. UDP-GlcNAc:betaGal beta-1,3-N-acetylglucosaminyltransferase 3, Golgi apparatus (B3GNT39g_1)
   D-glucosyl-N-acylsphingosine + UDPgalactose ⇌ Galactosyl glucosyl ceramide + H+ + UDP  (golgi apparatus)

441. B-carotene hydroxylase (BCAROHX11)
   Beta-Carotene + H+ + NADH + O2 ⇌ Beta-Cryptoxanthin + H2O + NAD+  (cytosol)

442. B-carotene hydroxylase (zeaxanthin) (BCAROHX21)
   Beta-Cryptoxanthin + H+ + NADH + O2 ⇌ H2O + NAD+ + Zeaxanthin  (cytosol)

443. Catalase  periplasm (CATpp)
   2 Hydrogen peroxide ⇌ 2 H2O + O2  (periplasm)

444. Cytochrome b6/f complex periplasm (CBFCpd)
   Plastosemiquinone located at the stromal side of the Cytochrome-b6/f complex ⇌ Plastoquinone  (cytochrome complex)

445. Active co2 transporter facilitator (periplasm) (NDH1_4pp_1)
   CO2 [periplasm] + H2O [cytosol] + 4 H+ [cytosol] + NADPH [cytosol] + Plastoquinone [cytochrome complex] ⇌ 4 H+ [periplasm] + Bicarbonate [cytosol] + NADP+ [cytosol] + Plastoquinol [cytochrome complex]

446. Carbamoyl-phosphatesynthase(ammonia) (CBPSam_1)
   2 ATP + Bicarbonate + Ammonium ⇌ 2 ADP + Carbamoyl phosphate + 2 H+ + Phosphate  (cytosol)

447. Carbamate kinase (CBMK4)
   ATP + CO2 + Ammonia ⇌ ADP + Carbamoyl phosphate + H+  (cytosol)

448. Cyanate aminohydrolase (CYNTAH_1)
   Cyanate + 2 H+ + Bicarbonate ⇌ 2 CO2 + Ammonia  (cytosol)

449. Carboxylic acid dissociation (H2CO3D2)
   H+ + Bicarbonate ⇌ Carbonic acid  (cytosol)

450. Active co2 transporter facilitator (thylakoid) (NDH1_3u_1)
   CO2 [periplasm] + H2O [cytosol] + 4 H+ [cytosol] + NADPH [cytosol] + Plastoquinone [thylakoid] ⇌ 4 H+ [lysosome] + Bicarbonate [cytosol] + NADP+ [cytosol] + Plastoquinol [thylakoid]

451. NAD(P)H dehydrogenase, carbon dioxide coupled (plastoquinone-8 & 4 protons)( Thylakoid) (NDH_1_4_um)
   CO2 [cytosol] + 2 Reduced ferredoxin [cytosol] + H2O [cytosol] + 4 H+ [cytosol] + Plastoquinone [thylakoid membrane] ⇌ 2 Oxidized ferredoxin [cytosol] + 3 H+ [thylakoid] + Bicarbonate [cytosol] + Plastoquinol [thylakoid membrane]

452. Cytochrome b6/f complex (CBFCud)
   Plastosemiquinone located at the stromal side of the Cytochrome-b6/f complex ⇌ Plastoquinone  (thylakoid)

453. Ceramide 1 hydroxylase  24C (CERH124)
   Ceramide 1 Sphinganinen C240 C42H85NO3 + H+ + NADPH + O2 ⇌ Ceramide 2 Phytosphingosinen C240 C42H85NO4 + H2O + NADP+  (cytosol)

454. Ceramide 1 hydroxylase  26C (CERH126)
   Ceramide 1 Sphinganinen C260 C44H89NO3 + H+ + NADPH + O2 ⇌ Ceramide 2 Phytosphingosinen C260 C44H89NO4 + H2O + NADP+  (cytosol)

455. CDP glycerol glycerophosphotransferase (CGPT)
   CDPglycerol + Undecaprenyl diphospho N acetylglucosamine N acetylmannosamine ⇌ CMP + H+ + Undecaprenyl diphospho N acetylglucosamine N acetylmannosamine glycerolphosphate  (cytosol)

456. CDP ribitol phosphoribitoltransferase 25 units with ribitol P (CRPT_25)
   25 CDPribitol + Undecaprenyl diphospho N acetylglucosamine N acetylmannosamine glycerolphosphate ⇌ 25 CMP + 25 H+ + Undecaprenyl teichoic acid with ribitol  (cytosol)

457. cold Lipid A periplasm transport via vector periplasm to extracellular (CLIPAt1ex)
   Periplasmic lipid A binding protein + Cold adapted KDO(2)-lipid (A) ⇌ Cold adapted KDO 2 lipid A C114H202N2O39P2  (periplasm)

458. Cardiolipin Synthase,mitochondria (CLPNSm_pf)
   2 Phosphatidyl glycerol(plasmodium) ⇌ Cardiolipin(plasmodium) + Glycerol  (mitochondria)

459. CARBOXYMETHYLENEBUTENOLIDASE-RXN (CMLBL)
   4-carboxylatomethylenebut-2-en-4-olide + H2O ⇌ H+ + Maleylacetate  (cytosol)

460. RXN-9868 (DIEHLAC)
   H2O + Trans-dienelactone ⇌ H+ + Maleylacetate  (cytosol)

461. core oligosaccharide lipid A transport via vector  periplasm to extracellular (COLIPAt1ex)
   Periplasmic lipid A binding protein + Core oligosaccharide lipid A ⇌ Core oligosaccharide lipid A with abundances  (periplasm)

462. CHLORAMPHENICOL-O-ACETYLTRANSFERASE-RXN (CPOAT)
   Chloramphenicol 3-acetate + CoA ⇌ Acetyl-CoA + Chloramphenicol  (cytosol)

463. Acetyl-putrecine synthase (APTRS)
   Acetyl-CoA + Putrescine ⇌ N-Acetylputrescine + CoA + H+  (cytosol)

464. N hydroxyarylamine O acetyltransferase (HARAAT)
   Acetyl-CoA + N Hydroxyarylamine ⇌ N Acetoxyarylamine + CoA  (cytosol)

465. B-ketoacyl synthetase (C20:0) (KAS20SA)
   Acetyl-CoA + 26 H+ + 9 Malonyl CoA + 18 NADPH ⇌ 9 CO2 + 10 CoA + Fatty Acid (C20:0) + 8 H2O + 18 NADP+  (cytosol)

466. L Aminoacid acyltransferase (MTSOXINACT)
   Acetyl-CoA + Methionine sulfoximine ⇌ N Acetylmethionine sulfoximine + CoA + H+  (cytosol)

467. L Phosphinothricin N acyltransferase (PPTRNACT)
   Acetyl-CoA + L Phosphinothricin ⇌ N Acetylphosphinothricin + CoA + H+  (cytosol)

468. H2CO3 dissociation (CRBNTD)
   H+ + Bicarbonate ⇌ Carbonic acid  (peroxisome/glyoxysome)

469. Creatinine amidohydrolase (CRTNh), EC 3.5.2.10
   Creatinine + H2O ⇌ Creatine cytosol  (cytosol)

470. Cytosine deaminase (CSND_1)
   Cytosine + H2O ⇌ Ammonia + Uracil  (cytosol)

471. CytOxe (CytOxe)
   Ferrocytochrome C ⇌ E m + Ferricytochrome c  (mitochondria)

472. SOProd
   E m + O2 ⇌ Superoxide anion  (mitochondria)

473. Diacylglycerol kinase (DAGK_SA)
   0.02 1,2-Daicylglycerol (Saureus) + ATP ⇌ ADP + H+ + 0.02 Phosphatidate (Saureus)  (cytosol)

474. 2'-Deoxyadenosine 5'-monophosphate phosphohydrolase (DAMPPH)
   DAMP + H2O ⇌ Deoxyadenosine + Phosphate  (cytosol)

475. Cadaverineoxidase (DAPO)
   1,5-Diaminopentane + O2 ⇌ 5-Aminopentanoate + H+ + Ammonium  (cytosol)

476. DCMP deaminase (DCMPDA_1)
   DCMP + H2O ⇌ DUMP + Ammonia  (cytosol)

477. DCTP deaminase (DCTPD_1)
   DCTP + H2O ⇌ DUTP + Ammonia  (cytosol)

478. Dodecaprenyl-diphosphatesynthase (DDPDPS)
   8 Isopentenyl diphosphate + Trans,trans,cis-Geranylgeranyl diphosphate ⇌ Dodecaprenyldiphosphate + 8 Diphosphate  (cytosol)

479. Delta-9 desaturase (DES2_9)
   H+ + NADPH + O2 + Octadecanoyl-ACP (n-C18:0ACP) ⇌ 2 H2O + NADP+ + Cis-octadec-9-enoyl-[acyl-carrier protein] (n-C18 1)  (cytosol)

480. Delta-12 desaturase (DES2_12)
   H+ + NADPH + O2 + Cis-octadec-9-enoyl-[acyl-carrier protein] (n-C18 1) ⇌ 2 H2O + NADP+ + Linoleoyl-ACP (n-C18 2ACP)  (cytosol)

481. Delta-15 desaturase (DES2_15)
   H+ + NADPH + O2 + Linoleoyl-ACP (n-C18 2ACP) ⇌ 2 H2O + NADP+ + A-lineloyl-ACP (n-C18 3ACP)  (cytosol)

482. Delta-6 desaturase (DES2_6)
   H+ + NADPH + O2 + A-lineloyl-ACP (n-C18 3ACP) ⇌ 2 H2O + NADP+ + OctadecatetraenoilACP  (cytosol)

483. Delta-6 desaturase (DES2_6B)
   H+ + NADPH + O2 + Linoleoyl-ACP (n-C18 2ACP) ⇌ 2 H2O + NADP+ + G-linolenoilACP  (cytosol)

484. Delta-9 desaturase (DES2_C16)
   H+ + NADPH + O2 + Palmitoyl-ACP (n-C16:0ACP) ⇌ 2 H2O + Hexadecenoyl-[acyl-carrier protein] + NADP+  (cytosol)

485. Dihydromonapterin reductase (DHMPTRx)
   Dihydromonapterin + H+ + NADH ⇌ NAD+ + Tetrahydromonapterin  (cytosol)

486. Dihydooroticaciddehydrogenase(menaquinone4) (DHORD10m)
   (S)-Dihydroorotate + Menaquinone4 ⇌ Menaquinol4 + Orotate  (mitochondria)

487. Malate dehydrogenase(menaquinone 4 as acceptor) (MDH7m)
   L-Malate + Menaquinone4 ⇌ Menaquinol4 + Oxaloacetate  (mitochondria)

488. NADH dehydrogenase,mitochondrial (NADH2_mq4m)
   H+ + Menaquinone4 + NADH ⇌ Menaquinol4 + NAD+  (mitochondria)

489. Malate dehydrogenase(ubiquinone 8 as acceptor) (MDH6)
   L-Malate + Ubiquinone-8 ⇌ Oxaloacetate + Ubiquinol-8  (mitochondria)

490. Oxaloacetate decarboxylase (OAADCm)
   H+ + Oxaloacetate ⇌ CO2 + Pyruvate  (mitochondria)

491. Pyruvate:[dihydrolipoyllysine-residue acetyltransferase]-lipoyllysine 2-oxidoreductase (decarboxylating, acceptor-acetylating) EC:1.2.4.1 (r0383)
   H+ + Lipoamide + Pyruvate ⇌ S-Acetyldihydrolipoamide + CO2  (mitochondria)

492. Citrate oxaloacetate-lyase ((pro-3S)-CH2COO- -->acetate) Citrate cycle (TCA cycle) EC:4.1.3.6 (r1109)
   Citrate ⇌ Acetate + Oxaloacetate  (mitochondria)

493. Dihydooroticaciddehydrogenase(quinone8) (DHORD9m)
   (S)-Dihydroorotate + Ubiquinone-8 ⇌ Orotate + Ubiquinol-8  (mitochondria)

494. Diaminohydroxyphosphoribosylaminopyrimidine deaminase (DHPPDA_2)
   2 5 Diamino 6 hydroxy 4 5 phosphoribosylamino pyrimidine + H2O ⇌ 5-Amino-6-(5'-phosphoribosylamino)uracil + H+ + Ammonia  (cytosol)

495. Dihydropteridine reductase (NADPH) (DHPTNR2)
   7,8-Dihydrobiopterin + 2 H+ + NADPH ⇌ NADH + Tetrahydrobiopterin  (cytosol)

496. DHLBXANAU-RXN (DHXAN)
   Chloride + Glycolate + H+ ⇌ Chloroacetate + H2O  (cytosol)

497. Deoxyinosinekinase(dIMP:ATP) (DIK1)
   ATP + DIMP C10H12N4O7P ⇌ ADP + DIDP; 2'-deoxyinosine-5'-diphosphate(3-)  (cytosol)

498. Rxn12147 (DKDH)
   D-2,3-Diketo 4-deoxy-epi-inositol + H2O ⇌ 2d5kg c + H+  (cytosol)

499. Rxn12146 (D5KGI)
   2d5kg c ⇌ 2-Deoxy-5-keto-D-gluconic acid  (cytosol)

500. RXN-9739 (DMSOR3)
   Dimethyl sulfide + H2O + NAD+ ⇌ Dimethyl sulfoxide + H+ + NADH  (cytosol)

501. DNA
   4.4 ATP + 0.987 DATP + 0.631 DCTP + 0.631 DGTP + 0.987 DTTP ⇌ 4.4 ADP + 4.4 Phosphate + 3.237 Diphosphate  (cytosol)

502. DNA synthesis LLA specific (DNAS_LLA)
   1.37 ATP + 0.32 DATP + 0.18 DCTP + 0.18 DGTP + 0.32 DTTP + 1.37 H2O ⇌ 0.01 DNA composition lactis specific + 1.37 ADP + 1.37 H+ + 1.37 Phosphate + Diphosphate  (cytosol)

503. 3-DEHYDRO-L-GULONATE-2-DEHYDROGENASE-RXN (DOGULND)
   2,3-Dioxo-L-gulonate + H+ + NADPH ⇌ 3-Dehydro-L-gulonate + NADP+  (cytosol)

504. 3'-nucleotidase (UMP) (periplasm) (3NTD2pp_1)
   3-Dehydro-L-gulonate [cytosol] + 3 UMP [periplasm] + ATP [cytosol] + H2O [periplasm] ⇌ 3-keto-L-gulonate-6-phosphate [cytosol] + ADP [cytosol] + H+ [cytosol] + Phosphate [periplasm] + Uridine [periplasm]

505. Dephospho-CoAkinase,apicoplast (DPCOAKc)
   ATP + Dephospho-CoA ⇌ ADP + CoA + H+  (chloroplast)

506. Sphingosine N-acyltransferase (DSAT_pmtcoa)
   Palmitoyl-CoA (n-C16:0CoA) + Sphinganine ⇌ CoA + N-(hexadecanoyl)-sphinganine(dihydroceramide) + H+  (cytosol)

507. Dihydroceramide desaturase(plasmodiumfalciparum) (DHCRD1pf_18_0_16_0)
   N-(hexadecanoyl)-sphinganine(dihydroceramide) + NADP+ ⇌ N-(hexadecanoyl)-sphing-4-enine + H+ + NADPH  (cytosol)

508. UGCG 18 1 16 0 (UGCG_18_1_16_0)
   N-(hexadecanoyl)-sphing-4-enine + UDPglucose ⇌ N-(hexadecanoyl)-1- -glucosyl-sphing-4-enine + H+ + UDP  (cytosol)

509. Sphingosine N-acyltransferase (DSAT_stcoa)
   Sphinganine + Stearoyl-CoA (n-C18:0CoA) ⇌ CoA + N-(octadecanoyl)-sphinganine + H+  (cytosol)

510. Dihydroceramide desaturase(plasmodiumfalciparum) (DHCRD1pf_18_0_18_0)
   N-(octadecanoyl)-sphinganine + NADP+ ⇌ N-(octadecanoyl)-sphing-4-enine + H+ + NADPH  (cytosol)

511. Ceramide glucosyl transferase (UGCG_18_1_18_0)
   N-(octadecanoyl)-sphing-4-enine + UDPglucose ⇌ N-(-9Z-octadecanoyl)-1- -glucosyl-sphing-4-enine + H+ + UDP  (cytosol)

512. UGCG 18 1 18 0 9z (UGCG_18_1_18_0_9z)
   N-(octadecanoyl)-sphing-4-enine + UDPglucose ⇌ N-(octadecanoyl)-1- -glucosyl-sphing-4-enine + H+ + UDP  (cytosol)

513. DsbC:glutathione thiotransferase (DSBCGT)
   Protein disulfide isomerase II (oxidized) + 2 Reduced glutathione ⇌ Protein disulfide isomerase II (reduced) + Oxidized glutathione  (periplasm)

514. DsbG:glutathione thiotransferase (DSBGGT)
   Periplasmic disulfide isomerase/thiol-disulphide oxidase (oxidized) + 2 Reduced glutathione ⇌ Periplasmic disulfide isomerase/thiol-disulphide oxidase (reduced) + Oxidized glutathione  (periplasm)

515. Protein disulfide-isomerase (DSBCGT_1)
   Protein disulfide isomerase II (oxidized) + 2 Reduced glutathione ⇌ Protein disulfide isomerase II (reduced) + Oxidized glutathione  (endoplasmic reticulum)

516. Protein disulfide-isomerase (DSBGGT_1)
   Periplasmic disulfide isomerase/thiol-disulphide oxidase (oxidized) + 2 Reduced glutathione ⇌ Periplasmic disulfide isomerase/thiol-disulphide oxidase (reduced) + Oxidized glutathione  (endoplasmic reticulum)

517. enterobacterial common antigen  x4  core oligosaccharide lipid A transport  periplasm to extracellular (ECA4COLIPAt1ex)
   Periplasmic lipid A binding protein + (enterobacterial common antigen)x4 core oligosaccharide lipid A ⇌ enterobacterial common antigen x4 core oligosaccharide lipid A C272H447N14O160P4  (periplasm)

518. B-carotene hydroxylase (3-hydroxy-echinone) (ECHINH)
   Echinenone + H+ + NADH + O2 ⇌ 3-Hydroxyechinenone + H2O + NAD+  (cytosol)

519. 3-hydroxyacyl-CoAdehydratase (ECOAH40)
   3-Methylbut-2-enoyl-CoA + H2O ⇌ 3-Hydroxyisovaleryl-CoA  (cytosol)

520. Endotoxin Synthesis  phosphotransferase  n C12 0 (EDTXSCOF120)
   Core oligosaccharide lipid A + 1,2-didodecanoyl-sn-glycerol 3-phosphate ⇌ 1,2-Diacyl-sn-glycerol (didodecanoyl, n-C12:0) + Core oligosaccharide lipid A with 1' diphosphate C161H260N2O91P5  (periplasm)

521. Endotoxin Synthesis  phosphotransferase  n C12 0 (EDTXSF120)
   KDO 2 lipid A C110H196N2O39P2 + 1,2-didodecanoyl-sn-glycerol 3-phosphate ⇌ 1,2-Diacyl-sn-glycerol (didodecanoyl, n-C12:0) + KDO 2 lipid A with 1 diphosphate C110H196N2O42P3  (periplasm)

522. Endotoxin Synthesis  phosphorylase (EDTXSF1)
   KDO 2 lipid A C110H196N2O39P2 + Undecaprenyl diphosphate ⇌ KDO 2 lipid A with 1 diphosphate C110H196N2O42P3 + Undecaprenyl phosphate  (periplasm)

523. Endotoxin Synthesis  phosphotransferase  n C14 0 (EDTXSF140)
   KDO 2 lipid A C110H196N2O39P2 + 1,2-ditetradecanoyl-sn-glycerol 3-phosphate ⇌ 1,2-Diacyl-sn-glycerol (ditetradecanoyl, n-C14:0) + KDO 2 lipid A with 1 diphosphate C110H196N2O42P3  (periplasm)

524. Endotoxin Synthesis  phosphotransferase  n C14 0 (EDTXSCOF140)
   Core oligosaccharide lipid A + 1,2-ditetradecanoyl-sn-glycerol 3-phosphate ⇌ 1,2-Diacyl-sn-glycerol (ditetradecanoyl, n-C14:0) + Core oligosaccharide lipid A with 1' diphosphate C161H260N2O91P5  (periplasm)

525. Endotoxin Synthesis  lipid A Structures (EDTXSCOF)
   0.05 Core oligosaccharide lipid A with laurate C159H256N2O88P4 + 0.3133 Core oligosaccharide lipid A with 1' diphosphate C161H260N2O91P5 + 0.6267 Core oligosaccharide lipid A ⇌  (periplasm)

526. Endotoxin Synthesis  phosphorylase (EDTXSCOF1)
   Core oligosaccharide lipid A + Undecaprenyl diphosphate ⇌ Core oligosaccharide lipid A with 1' diphosphate C161H260N2O91P5 + Undecaprenyl phosphate  (periplasm)

527. Endotoxin Synthesis  phosphotransferase  n C14 1 (EDTXSCOF141)
   Core oligosaccharide lipid A + 1,2-ditetradec-7-enoyl-sn-glycerol 3-phosphate ⇌ 1,2-Diacyl-sn-glycerol (ditetradec-7-enoyl, n-C14:1) + Core oligosaccharide lipid A with 1' diphosphate C161H260N2O91P5  (periplasm)

528. Endotoxin Synthesis  phosphotransferase  n C14 1 (EDTXSF141)
   KDO 2 lipid A C110H196N2O39P2 + 1,2-ditetradec-7-enoyl-sn-glycerol 3-phosphate ⇌ 1,2-Diacyl-sn-glycerol (ditetradec-7-enoyl, n-C14:1) + KDO 2 lipid A with 1 diphosphate C110H196N2O42P3  (periplasm)

529. Endotoxin Synthesis  phosphotransferase  n C16 0 (EDTXSF160)
   KDO 2 lipid A C110H196N2O39P2 + 1,2-dihexadecanoyl-sn-glycerol 3-phosphate ⇌ 1,2-Diacyl-sn-glycerol (dihexadecanoyl, n-C16:0) + KDO 2 lipid A with 1 diphosphate C110H196N2O42P3  (periplasm)

530. Endotoxin Synthesis  phosphotransferase  n C16 0 (EDTXSCOF160)
   Core oligosaccharide lipid A + 1,2-dihexadecanoyl-sn-glycerol 3-phosphate ⇌ 1,2-Diacyl-sn-glycerol (dihexadecanoyl, n-C16:0) + Core oligosaccharide lipid A with 1' diphosphate C161H260N2O91P5  (periplasm)

531. Endotoxin Synthesis  phosphotransferase  n C16 1 (EDTXSCOF161)
   Core oligosaccharide lipid A + 1,2-dihexadec-9-enoyl-sn-glycerol 3-phosphate ⇌ 1,2-Diacyl-sn-glycerol (dihexadec-9-enoyl, n-C16:1) + Core oligosaccharide lipid A with 1' diphosphate C161H260N2O91P5  (periplasm)

532. Endotoxin Synthesis  phosphotransferase  n C16 1 (EDTXSF161)
   KDO 2 lipid A C110H196N2O39P2 + 1,2-dihexadec-9-enoyl-sn-glycerol 3-phosphate ⇌ 1,2-Diacyl-sn-glycerol (dihexadec-9-enoyl, n-C16:1) + KDO 2 lipid A with 1 diphosphate C110H196N2O42P3  (periplasm)

533. phosphoethanolamine transferase  c C16 1 (PETNENLA161pp)
   1' Phosphoethanolamin lipidIVa C70H132N3O26P3 + Phosphatidylethanolamine (dihexadec-9enoyl, n-C16:1) ⇌ 1,2-Diacyl-sn-glycerol (dihexadec-9-enoyl, n-C16:1) + 1' 4' bisphosphoethanolamin lipidIVa C72H138N4O29P4  (periplasm)

534. phosphoethanolamine transferase  c C16 1 (PETNLA161pp)
   2,3,2'3'-Tetrakis(beta-hydroxymyristoyl)-D-glucosaminyl-1,6-beta-D-glucosamine 1,4'-bisphosphate + Phosphatidylethanolamine (dihexadec-9enoyl, n-C16:1) ⇌ 1,2-Diacyl-sn-glycerol (dihexadec-9-enoyl, n-C16:1) + 1' Phosphoethanolamin lipidIVa C70H132N3O26P3  (periplasm)

535. Lipa core abundances (LIPAcore)
   0.375 1' Phosphoethanolamin lipidIVa C70H132N3O26P3 + 0.625 2,3,2'3'-Tetrakis(beta-hydroxymyristoyl)-D-glucosaminyl-1,6-beta-D-glucosamine 1,4'-bisphosphate ⇌ 2 3 2'3' Tetrakis beta hydroxymyristoyl D glucosaminyl 1 6 beta D glucosamine 1 4' bisphosphate C68H126N2O23P2  (periplasm)

536. Lipid IVa core periplasm transport via vector periplasm to extracellular (LIPIDACOt1ex)
   Periplasmic lipid A binding protein + 2 3 2'3' Tetrakis beta hydroxymyristoyl D glucosaminyl 1 6 beta D glucosamine 1 4' bisphosphate C68H126N2O23P2 ⇌ 2 3 2'3' Tetrakis beta hydroxymyristoyl D glucosaminyl 1 6 beta D glucosamine 1 4' bisphosphate C68H126N2O23P2  (periplasm)

537. phosphoethanolamine transferase  c C18 1 (PETNENLA181pp)
   1' Phosphoethanolamin lipidIVa C70H132N3O26P3 + Phosphatidylethanolamine (dioctadec-11-enoyl, n-C18:1) ⇌ 1,2-Diacyl-sn-glycerol (dioctadec-11-enoyl, n-C18:1) + 1' 4' bisphosphoethanolamin lipidIVa C72H138N4O29P4  (periplasm)

538. Endotoxin Synthesis  phosphotransferase  n C18 1 (EDTXSCOF181)
   Core oligosaccharide lipid A + 1,2-dioctadec-11-enoyl-sn-glycerol 3-phosphate ⇌ 1,2-Diacyl-sn-glycerol (dioctadec-11-enoyl, n-C18:1) + Core oligosaccharide lipid A with 1' diphosphate C161H260N2O91P5  (periplasm)

539. Endotoxin Synthesis  phosphotransferase  n C18 1 (EDTXSF181)
   KDO 2 lipid A C110H196N2O39P2 + 1,2-dioctadec-11-enoyl-sn-glycerol 3-phosphate ⇌ 1,2-Diacyl-sn-glycerol (dioctadec-11-enoyl, n-C18:1) + KDO 2 lipid A with 1 diphosphate C110H196N2O42P3  (periplasm)

540. phosphoethanolamine transferase  c C18 1 (PETNLA181pp)
   2,3,2'3'-Tetrakis(beta-hydroxymyristoyl)-D-glucosaminyl-1,6-beta-D-glucosamine 1,4'-bisphosphate + Phosphatidylethanolamine (dioctadec-11-enoyl, n-C18:1) ⇌ 1,2-Diacyl-sn-glycerol (dioctadec-11-enoyl, n-C18:1) + 1' Phosphoethanolamin lipidIVa C70H132N3O26P3  (periplasm)

541. Endotoxin Synthesis  phosphotransferase  n C18 0 (EDTXSF180)
   KDO 2 lipid A C110H196N2O39P2 + 1,2-dioctadecanoyl-sn-glycerol 3-phosphate ⇌ 1,2-Diacyl-sn-glycerol (dioctadecanoyl, n-C18:0) + KDO 2 lipid A with 1 diphosphate C110H196N2O42P3  (periplasm)

542. Endotoxin Synthesis  phosphotransferase  n C18 0 (EDTXSCOF180)
   Core oligosaccharide lipid A + 1,2-dioctadecanoyl-sn-glycerol 3-phosphate ⇌ 1,2-Diacyl-sn-glycerol (dioctadecanoyl, n-C18:0) + Core oligosaccharide lipid A with 1' diphosphate C161H260N2O91P5  (periplasm)

543. Endotoxin Synthesis  lipid A Structures (EDTXS_core)
   0.6267 KDO 2 lipid A C110H196N2O39P2 + 0.05 KDO 2 lipid A with laurate C108H192N2O39P2 + 0.3133 KDO 2 lipid A with 1 diphosphate C110H196N2O42P3 ⇌ KDO(2)-lipid (A)  (periplasm)

544. Lipid A periplasm transport via vector periplasm to extracellular (LIPAt1ex)
   Periplasmic lipid A binding protein + KDO(2)-lipid (A) ⇌ KDO 2 lipid A C110H196N2O39P2  (periplasm)